Pathway: Arginine biosynthesis - Escherichia coli K-12 W3110
KEGG pathway ecj00220
Organism: Escherichia coli K-12 W3110 (Prokaryotes > Bacteria > Enterobacteria > Escherichia)
Genes are placed on KEGG's reference pathway by orthology. The organism may not use every step.
Class: Metabolism > Amino acid metabolism

Ornithine biosynthesis, glutamate => ornithine (module M00028, complete in this genome):
Step 1: L-Glutamate => N-Acetyl-L-glutamate. Acetyl-CoA + L-Glutamate <=> CoA + N-Acetyl-L-glutamate (R00259, EC 2.3.1.1). Catalysed by amino-acid N-acetyltransferase: argA (JW2786).
Step 2: N-Acetyl-L-glutamate => N-Acetyl-L-glutamate 5-phosphate. ATP + N-Acetyl-L-glutamate <=> ADP + N-Acetyl-L-glutamate 5-phosphate (R02649, EC 2.7.2.8). Catalysed by acetylglutamate kinase: argB (JW5553).
Step 3: N-Acetyl-L-glutamate 5-phosphate => N-Acetyl-L-glutamate 5-semialdehyde. N-Acetyl-L-glutamate 5-semialdehyde + Orthophosphate + NADP+ <=> N-Acetyl-L-glutamate 5-phosphate + NADPH + H+ (R03443, EC 1.2.1.38). Catalysed by N-acetyl-gamma-glutamyl-phosphate reductase: argC (JW3930).
Step 4: N-Acetyl-L-glutamate 5-semialdehyde => N-Acetylornithine. N-Acetylornithine + 2-Oxoglutarate <=> N-Acetyl-L-glutamate 5-semialdehyde + L-Glutamate (R02283, EC 2.6.1.11). Catalysed by acetylornithine/N-succinyldiaminopimelate aminotransferase: argD (JW3322).
Step 5: N-Acetylornithine => L-Ornithine. N-Acetylornithine + H2O <=> Acetate + L-Ornithine (R00669, EC 3.5.1.16). Catalysed by acetylornithine deacetylase: argE (JW3929).

Arginine biosynthesis, ornithine => arginine (module M00844, complete in this genome):
Step 1: Carbamoyl phosphate + L-Ornithine => L-Citrulline. Carbamoyl phosphate + L-Ornithine <=> Orthophosphate + L-Citrulline (R01398, EC 2.1.3.3). Catalysed by ornithine carbamoyltransferase: argF (JW0266), argI (JW4211).
Step 2: L-Citrulline + L-Aspartate => N-(L-Arginino)succinate. ATP + L-Citrulline + L-Aspartate <=> AMP + Diphosphate + N-(L-Arginino)succinate (R01954, EC 6.3.4.5). Catalysed by argininosuccinate synthase: argG (JW3140).
Step 3: N-(L-Arginino)succinate => L-Arginine + Fumarate. N-(L-Arginino)succinate <=> Fumarate + L-Arginine (R01086, EC 4.3.2.1). Catalysed by argininosuccinate lyase: argH (JW3932).

Ornithine-ammonia cycle (module M00978, partly present):
Step 1: Ammonia => L-Glutamine. ATP + L-Glutamate + Ammonia <=> ADP + Orthophosphate + L-Glutamine (R00253, EC 6.3.1.2). Catalysed by glutamine synthetase: glnA (JW3841).
Step 2: L-Glutamine => Carbamoyl phosphate. 2 ATP + L-Glutamine + HCO3- + H2O <=> 2 ADP + Orthophosphate + L-Glutamate + Carbamoyl phosphate (R00575, EC 6.3.5.5). Catalysed by carbamoyl-phosphate synthase large subunit: carB (JW0031); carbamoyl-phosphate synthase small subunit: carA (JW0030).
Step 3: Carbamoyl phosphate => L-Citrulline. Reaction R01398 (argF, argI), as in step 1 of module M00844.
Step 4: L-Citrulline => N-(L-Arginino)succinate. Reaction R01954 (argG), as in step 2 of module M00844.
Step 5: N-(L-Arginino)succinate => L-Arginine. Reaction R01086 (argH), as in step 3 of module M00844.
Step 6: L-Arginine => CO2 + Ammonia. Reaction R13308. No gene is listed for this step.

Further reactions:
N-Acetyl-L-citrulline => L-Citrulline. N-Acetyl-L-citrulline + H2O <=> Acetate + L-Citrulline (R09107, EC 3.5.1.16). Catalysed by acetylornithine deacetylase: argE.
Ammonia <=> Carbamoyl phosphate. ATP + Ammonia + HCO3- <=> ADP + Carbamoyl phosphate + H2O (R00150, EC 2.7.2.2). Catalysed by carbamate kinase: yahI (JW0315), ybcF (JW0510), yqeA (JW2842).
L-Glutamate <=> Ammonia. L-Glutamate + NADP+ + H2O <=> 2-Oxoglutarate + Ammonia + NADPH + H+ (R00248, EC 1.4.1.4). Catalysed by glutamate dehydrogenase (NADP+): gdhA (JW1750).
L-Glutamine => Ammonia. L-Glutamine + H2O <=> L-Glutamate + Ammonia (R00256, EC 3.5.1.2, 6.3.5.5). Catalysed by glutaminase: ybaS (JW0474), yneH (JW1517); carbamoyl-phosphate synthase large subunit: carB; carbamoyl-phosphate synthase small subunit: carA.
2-Oxoglutarate => L-Glutamate. L-Alanine + 2-Oxoglutarate <=> Pyruvate + L-Glutamate (R00258, EC 2.6.1.2). Catalysed by alanine-synthesizing transaminase: yfbQ (JW2287).
2-Oxoglutarate => L-Glutamate. L-Aspartate + 2-Oxoglutarate <=> Oxaloacetate + L-Glutamate (R00355, EC 2.6.1.1). Catalysed by aspartate aminotransferase: aspC (JW0911).

Compounds on the reference map, across all species:
CO2; Ammonia; L-Glutamate; 2-Oxoglutarate; L-Aspartate; L-Arginine; L-Glutamine; L-Ornithine; Urea; Fumarate; Carbamoyl phosphate; HCO3-; L-Citrulline; N-Acetylornithine; N-Acetyl-L-glutamate; Urea-1-carboxylate; N-Acetyl-L-glutamate 5-semialdehyde; N-(L-Arginino)succinate; N-Acetyl-L-glutamate 5-phosphate; N-Acetyl-L-citrulline; LysW-L-glutamate; LysW-L-glutamyl 5-phosphate; LysW-L-glutamate 5-semialdehyde; LysW-L-ornithine

Modules complete in this genome:
Ornithine biosynthesis, glutamate => ornithine (M00028)
Arginine biosynthesis, ornithine => arginine (M00844)

Related pathways:
Citrate cycle (TCA cycle); Pyrimidine metabolism; Alanine, aspartate and glutamate metabolism; Arginine and proline metabolism; D-Amino acid metabolism; Nitrogen metabolism
